Cardiolipin Biosynthesis CL(16:0/16:0/24:0/24:0) (SMP0223478)

Organism: Homo sapiens
Category: Metabolite Pathway / Metabolic

Summary:
Cardiolipin (CL) is an important component of the inner mitochondrial membrane where it constitutes about 20% of the total lipid composition. It is essential for the optimal function of numerous enzymes that are involved in mitochondrial energy metabolism (Wikipedia). Cardiolipin biosynthesis occurs mainly in the mitochondria, but there also exists an alternative synthesis route for CDP-diacylglycerol that takes place in the endoplasmic reticulum. This second route may supplement this pathway. All membrane-localized enzymes are coloured dark green in the image. First, dihydroxyacetone phosphate (or glycerone phosphate) from glycolysis is used by the cytosolic enzyme glycerol-3-phosphate dehydrogenase [NAD(+)] to synthesize sn-glycerol 3-phosphate. Second, the mitochondrial outer membrane enzyme glycerol-3-phosphate acyltransferase esterifies an acyl-group to the sn-1 position of sn-glycerol 3-phosphate to form 1-acyl-sn-glycerol 3-phosphate (lysophosphatidic acid or LPA). Third, the enzyme 1-acyl-sn-glycerol-3-phosphate acyltransferase converts LPA into phosphatidic acid (PA or 1,2-diacyl-sn-glycerol 3-phosphate) by esterifying an acyl-group to the sn-2 position of the glycerol backbone. PA is then transferred to the inner mitochondrial membrane to continue cardiolipin synthesis. Fourth, magnesium-dependent phosphatidate cytidylyltransferase catalyzes the conversion of PA into CDP-diacylglycerol. Fifth, CDP-diacylglycerol--glycerol-3-phosphate 3-phosphatidyltransferase synthesizes phosphatidylglycerophosphate (PGP). Sixth, phosphatidylglycerophosphatase and protein-tyrosine phosphatase dephosphorylates PGP to form phosphatidylglycerol (PG). Last, cardiolipin synthase catalyzes the synthesis of cardiolipin by transferring a phosphatidyl group from a second CDP-diacylglycerol to PG. It requires a divalent metal cation cofactor.

Reactions among these elements:
1. Dihydroxyacetone phosphate + NADH => Glycerol 3-phosphate + NAD; catalyst: Glycerol-3-phosphate dehydrogenase [NAD(+)], cytoplasmic (GPD1)

Proteins:
Glycerol-3-phosphate dehydrogenase [NAD(+)], cytoplasmic (GPD1, P21695); 1-Acyl-sn-glycerol-3-phosphate acyltransferase epsilon (AGPAT5, Q9NUQ2); Phosphatidate cytidylyltransferase 2 (CDS2, O95674); CDP-diacylglycerol--glycerol-3-phosphate 3-phosphatidyltransferase, mitochondrial (PGS1, Q32NB8); Phosphatidylglycerophosphatase and protein-tyrosine phosphatase 1 (PTPMT1, Q8WUK0); Cardiolipin synthase (CRLS1, Q9UJA2); Glycerol-3-phosphate acyltransferase

Genes in the diagram:
GPAM

Metabolites:
CDP-DG(14:0/14:0); CDP-DG(16:0/14:0); Coenzyme A; Cytidine monophosphate; Cytidine triphosphate; Dihydroxyacetone phosphate; Glycerol 3-phosphate; Hydrogen Ion; LysoPA(16:0/0:0); NAD; NADH; Oleoyl-CoA; PA(16:0/14:0); PG(16:0/16:0); PGP(16:0/14:0); Phosphate; Pyrophosphate; Tetradecanoyl-CoA ; Water

References:
PMID 16678169, PMID 21173190, PMID 22409430, PMID 18238778, PMID 24549054, PMID 7772607, PMID 14702039, PMID 17974005